One subsystem of 1950396.0 (lanl/friendlyNets), a genome-scale metabolic model of Bacteroidales bacterium UBA1217: 11 reactions and 18 genes.
The model file names no subsystems; reactions are grouped by the subsystem or pathway that their identifiers have in BiGG, VMH, KEGG or MetaCyc, so a group may be only a fragment of its pathway.

1. acetyl-CoA:3-methyl-2-oxobutanoate C-acetyltransferase (thioester-hydrolysing, carboxymethyl-forming), EC 2.3.3.13, 4.1.3.12
   H2O + Acetyl-CoA + 3-Methyl-2-oxobutanoate => 2-Isopropylmalate + CoA + H+  (cytosol)
   Genes: MDA3821383.1

2. 2-Isopropylmalate hydro-lyase, EC 4.2.1.33
   2-Isopropylmalate <=> H2O + 2-Isopropylmaleate  (cytosol)
   Genes: MDA3822714.1 or MDA3823048.1 or ((MDA3822714.1 or MDA3823048.1) and (MDA3823047.1 or MDA3822713.1 or MDA3824228.1 or MDA3824230.1)) or MDA3823047.1 or MDA3822713.1 or MDA3824228.1 or MDA3824230.1

3. 3-Isopropylmalate hydro-lyase, EC 4.2.1.33
   3-Isopropylmalate <=> 2-Isopropylmaleate + H2O  (cytosol)
   Genes: MDA3822714.1 or MDA3823048.1 or ((MDA3822714.1 or MDA3823048.1) and (MDA3823047.1 or MDA3822713.1 or MDA3824228.1 or MDA3824230.1)) or MDA3823047.1 or MDA3822713.1 or MDA3824228.1 or MDA3824230.1

4. (R)-2,3-Dihydroxy-3-methylpentanoate:NADP+ oxidoreductase (isomerizing), EC 1.1.1.86
   2,3-Dihydroxy-3-methylvalerate + NADP <=> (R)-3-Hydroxy-3-methyl-2-oxopentanoate + NADPH + H+  (cytosol)
   Genes: MDA3824013.1

5. 3-Isopropylmalate:NAD+ oxidoreductase, EC 1.1.1.85
   NAD + 3-Isopropylmalate <=> 2-isopropyl-3-oxosuccinate + NADH + H+  (cytosol)
   Genes: MDA3822196.1 or MDA3822716.1 or MDA3821971.1

6. 2-Oxo-4-methyl-3-carboxypentanoate decarboxylation
   H+ + 2-isopropyl-3-oxosuccinate => CO2 + 4MOP  (cytosol)

7. (R)-2,3-Dihydroxy-3-methylpentanoate hydro-lyase, EC 4.2.1.9
   2,3-Dihydroxy-3-methylvalerate => H2O + 3MOP  (cytosol)
   Genes: MDA3821355.1 or MDA3821848.1

8. (2R,3S)-3-methylmalate:NAD+ oxidoreductase, EC 1.1.1.85
   NADH + CO2 + 2-Oxobutyrate <=> D-erythro-3-Methylmalate + NAD  (cytosol)
   Genes: MDA3822196.1 or MDA3822716.1 or MDA3821971.1

9. (R)-2,3-Dihydroxy-3-methylbutanoate:NADP+ oxidoreductase (isomerizing), EC 1.1.1.86
   NADP + 2,3-Dihydroxy-isovalerate <=> 2-Oxo-3-hydroxyisovalerate + NADPH + H+  (cytosol)
   Genes: MDA3824013.1

10. rxn05109, EC 2.3.1.182
   H2O + Pyruvate + Acetyl-CoA => D-Citramalate + CoA + H+  (cytosol)
   Genes: MDA3822715.1

11. pyruvate:2-oxobutanoate acetaldehydetransferase (decarboxylating), EC 2.2.1.6
   Pyruvate + H+ + 2-Oxobutyrate => 2-Aceto-2-hydroxybutanoate + CO2  (cytosol)
   Genes: MDA3824012.1 or MDA3821356.1 or MDA3821849.1 or MDA3824011.1

Genes: MDA3821383.1, MDA3824013.1, MDA3822714.1, MDA3823048.1, MDA3823047.1, MDA3822713.1, MDA3824228.1, MDA3824230.1, MDA3822196.1, MDA3822716.1, MDA3821971.1, MDA3821355.1, MDA3821848.1, MDA3822715.1, MDA3824012.1, MDA3821356.1, MDA3821849.1, MDA3824011.1

Subsystem: Valine, leucine and isoleucine biosynthesis